One subsystem of SRR9219888.asm1 (Gibbons-Lab/2021_microbiome_course_data), a genome-scale metabolic model of an organism or community that the file does not name: 18 reactions and 10 genes.
The model file names no subsystems; reactions are grouped by the subsystem or pathway that their identifiers have in BiGG, VMH, KEGG or MetaCyc, so a group may be only a fragment of its pathway.

- Ampicillin [cytosol] + H+ [periplasm] => Ampicillin [extracellular space] + H+ [cytosol]. Ampicilin  transport out via proton antiport TtgABC system  cytoplasmexternal, encoded by (k141_189_10 and k141_279_17 and k141_279_18) or (k141_81_28 and k141_81_29 and k141_81_30).
- Ampicillin [periplasm] + H+ [periplasm] => Ampicillin [extracellular space] + H+ [cytosol]. Ampicilin  transport out via proton antiport TtgABC system  periplasmexternal, encoded by (k141_189_10 and k141_279_17 and k141_279_18) or (k141_81_28 and k141_81_29 and k141_81_30).
- Chloramphenicol [cytosol] + H+ [periplasm] => Chloramphenicol [extracellular space] + H+ [cytosol]. Chloramphenicol extrusion, encoded by (k141_189_10 and k141_279_17 and k141_279_18) or (k141_81_28 and k141_81_29 and k141_81_30).
- ATP [cytosol] + Chloramphenicol [cytosol] + H2O [cytosol] => ADP [cytosol] + Chloramphenicol [extracellular space] + H+ [cytosol] + Phosphate [cytosol]. Chloramphenicol extrusion via ABC system, encoded by k141_284_10.
- Formaldehyde [cytosol] + H+ [periplasm] => Formaldehyde [extracellular space] + H+ [cytosol]. Formaldehyde extrusion pump, encoded by k141_136_18 and k141_279_18.
- Formaldehyde [cytosol] + H+ [periplasm] => Formaldehyde [periplasm] + H+ [cytosol]. Formaldehyde extrusion  pp, encoded by k141_302_22.
- H+ [periplasm] + Indole [cytosol] => H+ [cytosol] + Indole [extracellular space]. Indole transport out via proton antiport  cytosolexternal, encoded by (k141_189_10 and k141_279_17 and k141_279_18) or (k141_81_28 and k141_81_29 and k141_81_30).
- H+ [periplasm] + Indole [periplasm] => H+ [cytosol] + Indole [extracellular space]. Indole transport out via proton antiport  periplasmexternal, encoded by (k141_189_10 and k141_279_17 and k141_279_18) or (k141_81_28 and k141_81_29 and k141_81_30).
- H+ [periplasm] + M-Xylene [cytosol] => H+ [cytosol] + M-Xylene [extracellular space]. M xylene  transport out via proton antiport  cytosolexternal, encoded by (k141_189_10 and k141_279_17 and k141_279_18) or (k141_81_28 and k141_81_29 and k141_81_30).
- H+ [periplasm] + M-Xylene [periplasm] => H+ [cytosol] + M-Xylene [extracellular space]. M xylene transport out via proton antiport  periplasmexternal, encoded by (k141_189_10 and k141_279_17 and k141_279_18) or (k141_81_28 and k141_81_29 and k141_81_30).
- ATP [cytosol] + H2O [cytosol] + Phenylethyl alcohol [cytosol] => ADP [cytosol] + H+ [cytosol] + Phenylethyl alcohol [extracellular space] + Phosphate [cytosol]. Phenylethanol extrusiont via ABC system, encoded by k141_284_10.
- H+ [periplasm] + P-methyltoluene [cytosol] => H+ [cytosol] + P-methyltoluene [extracellular space]. P xylene  transport out via proton antiport  cytosolexternal, encoded by (k141_189_10 and k141_279_17 and k141_279_18) or (k141_81_28 and k141_81_29 and k141_81_30).
- H+ [periplasm] + P-methyltoluene [periplasm] => H+ [cytosol] + P-methyltoluene [extracellular space]. P xylene transport out via proton antiport  periplasmexternal, encoded by (k141_189_10 and k141_279_17 and k141_279_18) or (k141_81_28 and k141_81_29 and k141_81_30).
- H+ [periplasm] + Toluene [cytosol] => H+ [cytosol] + Toluene [extracellular space]. Toluene  transport out via proton antiport  cytosolexternal, encoded by (k141_189_10 and k141_279_17 and k141_279_18) or (k141_81_28 and k141_81_29 and k141_81_30).
- H+ [periplasm] + Toluene [cytosol] => H+ [cytosol] + Toluene [periplasm]. Toluene  transport out via proton antiport  cytosolperiplasm, encoded by k141_293_40.
- H+ [periplasm] + Toluene [periplasm] => H+ [cytosol] + Toluene [extracellular space]. Toluene transport out via proton antiport  periplasmexternal, encoded by (k141_189_10 and k141_279_17 and k141_279_18) or (k141_81_28 and k141_81_29 and k141_81_30).
- H+ [periplasm] + Tetracycline [cytosol] => H+ [cytosol] + Tetracycline [extracellular space]. Tetracycline transport via TtgABC  system, encoded by (k141_189_10 and k141_279_17 and k141_279_18) or (k141_81_28 and k141_81_29 and k141_81_30).
- H+ [periplasm] + Tetracycline [cytosol] => H+ [cytosol] + Tetracycline [periplasm]. Tetracycline Efflux  MSF, encoded by k141_293_40.

Genes: k141_189_10, k141_279_17, k141_279_18, k141_81_28, k141_81_29, k141_81_30, k141_284_10, k141_136_18, k141_302_22, k141_293_40

Subsystem: Transport, solvent extrusion